agita_genomic (mishakula-group/Dechloromonas_agitata_GSM): peptido-conjugates in tissue regeneration biosynthesis
Organism: an organism or community that the file does not name
25 reactions and 1 gene.

- H2O-c0 + Lecithin-c0 <=> H+-c0 + Carboxylic acid-c0 + 2-Lysolecithin in the cytosol. Phosphatidylcholine 2-acylhydrolase (EC 3.1.1.4), encoded by NZ_KI912532_1_2505450_2504419.
- H2O-c0 + Plasmenylethanolamine <=> H+-c0 + Carboxylic acid-c0 + 1-Alkenylglycerophosphoethanolamine in the cytosol. Plasmenylethanolamine 2-acylhydrolase (EC 3.1.1.4), encoded by NZ_KI912532_1_2505450_2504419.
- H2O-c0 + 1-Radyl-2-acyl-sn-glycero-3-phosphocholine <=> H+-c0 + Carboxylic acid-c0 + 1-Alkyl-sn-glycero-3-phosphocholine-c0 in the cytosol. Plasmanylcholine 2-acylhydrolase (EC 3.1.1.4), encoded by NZ_KI912532_1_2505450_2504419.
- H2O-c0 + Plasmenylcholine <=> H+-c0 + Carboxylic acid-c0 + 1-Alkenylglycerophosphocholine in the cytosol. Plasmenylcholine 2-acylhydrolase (EC 3.1.1.4), encoded by NZ_KI912532_1_2505450_2504419.
- H2O-c0 + Plasmenylcholine <=> H+-c0 + Alkanate + 1-Alkenylglycerophosphocholine in the cytosol. Plasmenylcholine 2-acylhydrolase (EC 3.1.1.4), encoded by NZ_KI912532_1_2505450_2504419.
- H2O-c0 + 1,2-didodecanoyl-sn-glycerol 3-phosphate-c0 => 2 H+-c0 + ddca + 1-dodecanoyl-sn-glycerol 3-phosphate-c0 in the cytosol. Phospholipase A2 (phosphatidate, n-C12:0) (periplasm) (EC 3.1.1.4), encoded by NZ_KI912532_1_2505450_2504419.
- H2O-c0 + 1,2-ditetradecanoyl-sn-glycerol 3-phosphate-c0 => 2 H+-c0 + Myristic acid + 1-tetradecanoyl-sn-glycerol 3-phosphate-c0 in the cytosol. Phospholipase A2 (phosphatidate, n-C14:0) (periplasm) (EC 3.1.1.4), encoded by NZ_KI912532_1_2505450_2504419.
- H2O-c0 + 1,2-ditetradec-7-enoyl-sn-glycerol 3-phosphate-c0 => H+-c0 + tetradecenoate + 1-tetradec-7-enoyl-sn-glycerol 3-phosphate-c0 in the cytosol. Phospholipase A2 (phosphatidate, n-C14:1) (periplasm) (EC 3.1.1.4), encoded by NZ_KI912532_1_2505450_2504419.
- H2O-c0 + 1,2-dihexadecanoyl-sn-glycerol 3-phosphate-c0 => H+-c0 + Palmitate-c0 + 1-hexadecanoyl-sn-glycerol 3-phosphate-c0 in the cytosol. Phospholipase A2 (phosphatidate, n-C16:0) (periplasm) (EC 3.1.1.4), encoded by NZ_KI912532_1_2505450_2504419.
- H2O-c0 + 1,2-dihexadec-9-enoyl-sn-glycerol 3-phosphate-c0 => H+-c0 + hexadecenoate + 1-hexadec-9-enoyl-sn-glycerol 3-phosphate-c0 in the cytosol. Phospholipase A2 (phosphatidate, n-C16:1) (periplasm) (EC 3.1.1.4), encoded by NZ_KI912532_1_2505450_2504419.
- H2O-c0 + 1,2-dioctadecanoyl-sn-glycerol 3-phosphate-c0 => 2 H+-c0 + ocdca-c0 + 1-octadecanoyl-sn-glycerol 3-phosphate-c0 in the cytosol. Phospholipase A2 (phosphatidate, n-C18:0) (periplasm) (EC 3.1.1.4), encoded by NZ_KI912532_1_2505450_2504419.
- H2O-c0 + 1,2-dioctadec-11-enoyl-sn-glycerol 3-phosphate-c0 => H+-c0 + octadecenoate + 1-octadec-11-enoyl-sn-glycerol 3-phosphate-c0 in the cytosol. Phospholipase A2 (phosphatidate, n-C18:1) (periplasm) (EC 3.1.1.4), encoded by NZ_KI912532_1_2505450_2504419.
- H2O-c0 + phosphatidylethanolamine didodecanoyl => H+-c0 + ddca + 1-Acyl-sn-glycero-3-phosphoethanolamine dodecanoyl in the cytosol. Phospholipase A2 (phosphatidylethanolamine, n-C12:0) (periplasm) (EC 3.1.1.4), encoded by NZ_KI912532_1_2505450_2504419.
- H2O-c0 + phosphatidylethanolamine ditetradecanoyl => H+-c0 + Myristic acid + 1-Acyl-sn-glycero-3-phosphoethanolamine tetradecanoyl in the cytosol. Phospholipase A2 (phosphatidylethanolamine, n-C14:0) (periplasm) (EC 3.1.1.4), encoded by NZ_KI912532_1_2505450_2504419.
- H2O-c0 + phosphatidylethanolamine ditetradec-7-enoyl => H+-c0 + tetradecenoate + 1-Acyl-sn-glycero-3-phosphoethanolamine tetradec-7-enoyl in the cytosol. Phospholipase A2 (phosphatidylethanolamine, n-C14:1) (periplasm) (EC 3.1.1.4), encoded by NZ_KI912532_1_2505450_2504419.
- H2O-c0 + phosphatidylethanolamine dihexadecanoyl-c0 => H+-c0 + Palmitate-c0 + 1-Acyl-sn-glycero-3-phosphoethanolamine hexadecanoyl in the cytosol. Phospholipase A2 (phosphatidylethanolamine, n-C16:0) (periplasm) (EC 3.1.1.4), encoded by NZ_KI912532_1_2505450_2504419.
- H2O-c0 + phosphatidylethanolamine dihexadec-9enoyl => H+-c0 + hexadecenoate + 1-Acyl-sn-glycero-3-phosphoethanolamine hexadec-9-enoyl in the cytosol. Phospholipase A2 (phosphatidylethanolamine, n-C16:1) (periplasm) (EC 3.1.1.4), encoded by NZ_KI912532_1_2505450_2504419.
- H2O-c0 + phosphatidylethanolamine dioctadec-11-enoyl => H+-c0 + octadecenoate + L-2-Lysophosphatidylethanolamine in the cytosol. Phospholipase A2 (phosphatidylethanolamine, n-C18:1) (periplasm) (EC 3.1.1.4), encoded by NZ_KI912532_1_2505450_2504419.
- H2O-c0 + Phosphatidylglycerol didodecanoyl => H+-c0 + ddca + 1-Acyl-sn-glycero-3-phosphoglycerol dodecanoyl in the cytosol. Phospholipase A2 (phosphatidylglycerol, n-C12:0) (periplasm) (EC 3.1.1.4), encoded by NZ_KI912532_1_2505450_2504419.
- H2O-c0 + Phosphatidylglycerol ditetradecanoyl => H+-c0 + Myristic acid + 1-Acyl-sn-glycero-3-phosphoglycerol tetradecanoyl in the cytosol. Phospholipase A2 (phosphatidylglycerol, n-C14:0) (periplasm) (EC 3.1.1.4), encoded by NZ_KI912532_1_2505450_2504419.
- H2O-c0 + Phosphatidylglycerol ditetradec-7-enoyl => H+-c0 + tetradecenoate + 1-Acyl-sn-glycero-3-phosphoglycerol tetradec-7-enoyl in the cytosol. Phospholipase A2 (phosphatidylglycerol, n-C14:1) (periplasm) (EC 3.1.1.4), encoded by NZ_KI912532_1_2505450_2504419.
- H2O-c0 + Phosphatidylglycerol dihexadecanoyl-c0 => H+-c0 + Palmitate-c0 + 1-Acyl-sn-glycero-3-phosphoglycerol hexadecanoyl in the cytosol. Phospholipase A2 (phosphatidylglycerol, n-C16:0) (periplasm) (EC 3.1.1.4), encoded by NZ_KI912532_1_2505450_2504419.
- H2O-c0 + Phosphatidylglycerol dihexadec-9-enoyl-c0 => H+-c0 + hexadecenoate + 1-Acyl-sn-glycero-3-phosphoglycerol hexadec-9-enoyl in the cytosol. Phospholipase A2 (phosphatidylglycerol, n-C16:1) (periplasm) (EC 3.1.1.4), encoded by NZ_KI912532_1_2505450_2504419.
- H2O-c0 + Phosphatidylglycerol dioctadecanoyl-c0 => H+-c0 + ocdca-c0 + 1-Acyl-sn-glycero-3-phosphoglycerol octadecanoyl in the cytosol. Phospholipase A2 (phosphatidylglycerol, n-C18:0) (periplasm) (EC 3.1.1.4), encoded by NZ_KI912532_1_2505450_2504419.
- H2O-c0 + Phosphatidylglycerol dioctadec-11-enoyl => H+-c0 + octadecenoate + 1-Acyl-sn-glycero-3-phosphoglycerol octadec-11-enoyl in the cytosol. Phospholipase A2 (phosphatidylglycerol, n-C18:1) (periplasm) (EC 3.1.1.4), encoded by NZ_KI912532_1_2505450_2504419.